MetaCyc:1,4-dihydroxy-2-naphthoate biosynthesis II (plants) in an organism or community that the file does not name
Subsystem of Model Exported from COBRA Toolbox (emilpaulitz/PCM), a genome-scale metabolic model of an organism or community that the file does not name. It holds 6 reactions.

1. 4-(2-carboxyphenyl)-4-oxobutanoyl-CoA dehydratase (cyclizing), EC 4.1.3.36
   2-Succinylbenzoyl-CoA -> H2O, water + 1,4-Dihydroxy-2-naphthoyl-CoA  (chloroplast)
   Note: Evidence and GPR from Uniprot or BRENDA

2. 1,4-dihydroxy-2-naphthoyl-CoA hydrolase, EC 3.1.2.28
   H2O, water + 1,4-Dihydroxy-2-naphthoyl-CoA <-> CoA + 4 H+, proton + 1,4-Dihydroxy-2-naphthoate  (chloroplast)
   Genes: unknown gene

3. chorismate hydroxymutase, EC 5.4.4.2
   2 H+, proton + Chorismate <-> Isochorismate  (chloroplast)

4. 2-succinyl-5-enolpyruvyl-6-hydroxy-3-cyclohexene-1-carboxylate synthase, EC 2.2.1.9
   alpha-Ketoglutarate, 2-Oxoglutarate + 2 H+, proton + Isochorismate -> CO2, carbon dioxide + 2-Succinyl-5-enolpyruvyl-6-hydroxy-3-cyclohexene-1-carboxylate  (chloroplast)
   Note: Imported from aragem model, gpr from Uniprot

5. 2-succinyl-6-hydroxy-2,4-cyclohexadiene-1-carboxylate synthase, EC 4.2.99.20
   2-Succinyl-5-enolpyruvyl-6-hydroxy-3-cyclohexene-1-carboxylate -> Pyruvate + H+, proton + (1R,6R)-6-Hydroxy-2-succinylcyclohexa-2,4-diene-1-carboxylate  (chloroplast)
   Note: Imported from aragem model, gpr from Uniprot

6. (1R,6R)-6-hydroxy-2-succinylcyclohexa-2,4-diene-1-carboxylate hydrolyase (2-succinylbenzoate-forming), EC 4.2.1.113
   (1R,6R)-6-Hydroxy-2-succinylcyclohexa-2,4-diene-1-carboxylate -> H2O, water + 2-Succinylbenzoate  (chloroplast)
   Note: Imported from aragem model, gpr from Uniprot